Tyrosine metabolism in Gardnerella vaginalis
Subsystem of 2702.153 (emmamglass/Gardnerella_Pangenome), a genome-scale metabolic model of Gardnerella vaginalis. It holds 4 reactions and 4 genes.
The model file names no subsystems; reactions are grouped by the subsystem or pathway that their identifiers have in BiGG, VMH, KEGG or MetaCyc, so a group may be only a fragment of its pathway.
Gene identifiers with a prefix, such as mmai:sS8_5297, appear to be sequence matches in KEGG and can belong to other species.

- p-hydroxyphenylpyruvate => 4-Hydroxy-enol-phenylpyruvate in the cytosol. 3-(4-Hydroxyphenyl)pyruvate keto-enol-isomerase (EC 5.3.2.1), encoded by mmai:sS8_5297.
- 3,4-Dihydroxymandelaldehyde + NADH + H+ <=> 3,4-Dihydroxyphenylethyleneglycol + NAD in the cytosol. 3,4-Dihydroxyphenylglycolaldehyde Reductase (EC 1.1.1.1), encoded by gvh:HMPREF9231_0240 or gvg:HMPREF0421_20841.
- 5-Carboxy-2-oxohept-3-enedioate + H+ => 2-Hydroxyhepta-2,4-dienedioate + CO2 in the cytosol. 5-Oxopent-3-ene-1,2,5-tricarboxylate carboxy-lyase (EC 4.1.1.68), encoded by aad:TC41_0457.
- 2-Oxohept-3-enedioate <=> 2-Hydroxyhepta-2,4-dienedioate in the cytosol. rxn02885 (EC 5.3.2.M1, 5.3.3.-), encoded by aad:TC41_0457.

Genes: mmai:sS8_5297, gvh:HMPREF9231_0240, gvg:HMPREF0421_20841, aad:TC41_0457